One subsystem of Model Exported from COBRA Toolbox (emilpaulitz/PCM), a genome-scale metabolic model of an organism or community that the file does not name: 1506 reactions and 120 genes (part 28 of 44).

reaction | equation | compartment | EC | gene rule | PMID
photosystem II | 2 H2O, water [chloroplast] + 4 H+, proton [chloroplast] + 4 Photon [chloroplast] + 2 Plastoquinone-9 [chloroplast] + 0.00586738 prot_G00210 [chloroplast] + 0.00847227 prot_G00221 [chloroplast] + 0.0043989 prot_G00256 [chloroplast] + 0.00851752 prot_G00338 [chloroplast] + 0.00354605 prot_G00504 [chloroplast] + 0.00411388 prot_G00621 [chloroplast] + 0.00334461 prot_G00713 [chloroplast] + 0.00721216 prot_G01132 [chloroplast] + 0.0106338 prot_G01526 [chloroplast] + 0.0118793 prot_G01573 [chloroplast] + 0.00330264 prot_G01630 [chloroplast] + 0.0170967 prot_G01661 [chloroplast] + 0.0112498 prot_G01666 [chloroplast] + 0.0033811 prot_G01706 [chloroplast] + 0.0254697 prot_G01707 [chloroplast] + 0.00150243 prot_P56781 [chloroplast] + 0.0025454 prot_P56782 [chloroplast] + 0.00239724 prot_P56790 [chloroplast] + 0.00163125 prot_P60129 [chloroplast] + 0.00139477 prot_P61839 [chloroplast] + 0.00161446 prot_P62095 [chloroplast] + 0.00152104 prot_P62100 [chloroplast] + 0.00138054 prot_P62109 [chloroplast] + 0.00172321 prot_P62113 [chloroplast] => O2, oxygen [chloroplast] + 4 H+, proton [thylakoidLumen] + 2 Plastoquinol-9 [chloroplast] | several | 1.10.3.9 | ATIshikawa_CG10200 and ATIshikawa_CG10250 and ATIshikawa_CG10510 and ATIshikawa_CG11170 and ATIshikawa_CG11340 and ATIshikawa_CG11350 and ATIshikawa_1G15610 and ATIshikawa_1G42930 and ATIshikawa_1G60460 and ATIshikawa_1G71010 and ATIshikawa_2G14360 and ATIshikawa_2G29790 and ATIshikawa_3G30240 and ATIshikawa_4G28850 and ATIshikawa_5G64990 and AtCg00070 and AtCg00080 and AtCg00220 and AtCg00300 and AtCg00550 and AtCg00560 and AtCg00570 and AtCg00690 and AtCg00700 | -
photosystem II | 2 H2O, water [chloroplast] + 4 H+, proton [chloroplast] + 4 Photon [chloroplast] + 2 Plastoquinone-9 [chloroplast] + 0.00586738 prot_G00210 [chloroplast] + 0.00847227 prot_G00221 [chloroplast] + 0.0043989 prot_G00256 [chloroplast] + 0.00851752 prot_G00338 [chloroplast] + 0.00354605 prot_G00504 [chloroplast] + 0.00411388 prot_G00621 [chloroplast] + 0.00334461 prot_G00713 [chloroplast] + 0.0106049 prot_G00799 [chloroplast] + 0.00721216 prot_G01132 [chloroplast] + 0.0033811 prot_G01571 [chloroplast] + 0.0118793 prot_G01573 [chloroplast] + 0.0109669 prot_G01615 [chloroplast] + 0.00330264 prot_G01630 [chloroplast] + 0.0112498 prot_G01666 [chloroplast] + 0.0170967 prot_G01700 [chloroplast] + 0.00150243 prot_P56781 [chloroplast] + 0.0025454 prot_P56782 [chloroplast] + 0.00239724 prot_P56790 [chloroplast] + 0.00163125 prot_P60129 [chloroplast] + 0.00139477 prot_P61839 [chloroplast] + 0.00161446 prot_P62095 [chloroplast] + 0.00152104 prot_P62100 [chloroplast] + 0.00138054 prot_P62109 [chloroplast] + 0.00172321 prot_P62113 [chloroplast] => O2, oxygen [chloroplast] + 4 H+, proton [thylakoidLumen] + 2 Plastoquinol-9 [chloroplast] | several | 1.10.3.9 | ATIshikawa_CG10200 and ATIshikawa_CG10210 and ATIshikawa_CG10250 and ATIshikawa_CG11170 and ATIshikawa_CG11180 and ATIshikawa_CG11470 and ATIshikawa_1G15610 and ATIshikawa_1G42930 and ATIshikawa_1G60460 and ATIshikawa_1G71010 and ATIshikawa_2G14360 and ATIshikawa_2G29790 and ATIshikawa_3G30240 and ATIshikawa_3G46160 and ATIshikawa_4G28850 and AtCg00070 and AtCg00080 and AtCg00220 and AtCg00300 and AtCg00550 and AtCg00560 and AtCg00570 and AtCg00690 and AtCg00700 | -
photosystem II | 2 H2O, water [chloroplast] + 4 H+, proton [chloroplast] + 4 Photon [chloroplast] + 2 Plastoquinone-9 [chloroplast] + 0.00586738 prot_G00210 [chloroplast] + 0.00847227 prot_G00221 [chloroplast] + 0.0043989 prot_G00256 [chloroplast] + 0.00851752 prot_G00338 [chloroplast] + 0.00354605 prot_G00504 [chloroplast] + 0.00411388 prot_G00621 [chloroplast] + 0.00334461 prot_G00713 [chloroplast] + 0.0106049 prot_G00799 [chloroplast] + 0.00721216 prot_G01132 [chloroplast] + 0.0033811 prot_G01624 [chloroplast] + 0.00330264 prot_G01630 [chloroplast] + 0.0254391 prot_G01638 [chloroplast] + 0.0170967 prot_G01661 [chloroplast] + 0.0112498 prot_G01666 [chloroplast] + 0.0118793 prot_G01703 [chloroplast] + 0.00150243 prot_P56781 [chloroplast] + 0.0025454 prot_P56782 [chloroplast] + 0.00239724 prot_P56790 [chloroplast] + 0.00163125 prot_P60129 [chloroplast] + 0.00139477 prot_P61839 [chloroplast] + 0.00161446 prot_P62095 [chloroplast] + 0.00152104 prot_P62100 [chloroplast] + 0.00138054 prot_P62109 [chloroplast] + 0.00172321 prot_P62113 [chloroplast] => O2, oxygen [chloroplast] + 4 H+, proton [thylakoidLumen] + 2 Plastoquinol-9 [chloroplast] | several | 1.10.3.9 | ATIshikawa_CG10140 and ATIshikawa_CG10200 and ATIshikawa_CG10440 and ATIshikawa_CG11170 and ATIshikawa_CG11190 and ATIshikawa_CG11340 and ATIshikawa_1G15610 and ATIshikawa_1G42930 and ATIshikawa_1G60460 and ATIshikawa_1G71010 and ATIshikawa_2G14360 and ATIshikawa_2G29790 and ATIshikawa_3G30240 and ATIshikawa_3G46160 and ATIshikawa_4G28850 and AtCg00070 and AtCg00080 and AtCg00220 and AtCg00300 and AtCg00550 and AtCg00560 and AtCg00570 and AtCg00690 and AtCg00700 | -
photosystem II | 2 H2O, water [chloroplast] + 4 H+, proton [chloroplast] + 4 Photon [chloroplast] + 2 Plastoquinone-9 [chloroplast] + 0.00586738 prot_G00210 [chloroplast] + 0.00847227 prot_G00221 [chloroplast] + 0.0043989 prot_G00256 [chloroplast] + 0.00851752 prot_G00338 [chloroplast] + 0.00354605 prot_G00504 [chloroplast] + 0.00411388 prot_G00621 [chloroplast] + 0.00334461 prot_G00713 [chloroplast] + 0.0106049 prot_G00799 [chloroplast] + 0.00721216 prot_G01132 [chloroplast] + 0.00330264 prot_G01630 [chloroplast] + 0.0254391 prot_G01638 [chloroplast] + 0.0112498 prot_G01666 [chloroplast] + 0.0170967 prot_G01700 [chloroplast] + 0.0118793 prot_G01703 [chloroplast] + 0.0033811 prot_G01706 [chloroplast] + 0.00150243 prot_P56781 [chloroplast] + 0.0025454 prot_P56782 [chloroplast] + 0.00239724 prot_P56790 [chloroplast] + 0.00163125 prot_P60129 [chloroplast] + 0.00139477 prot_P61839 [chloroplast] + 0.00161446 prot_P62095 [chloroplast] + 0.00152104 prot_P62100 [chloroplast] + 0.00138054 prot_P62109 [chloroplast] + 0.00172321 prot_P62113 [chloroplast] => O2, oxygen [chloroplast] + 4 H+, proton [thylakoidLumen] + 2 Plastoquinol-9 [chloroplast] | several | 1.10.3.9 | ATIshikawa_CG10140 and ATIshikawa_CG10200 and ATIshikawa_CG10440 and ATIshikawa_CG11170 and ATIshikawa_CG11180 and ATIshikawa_CG11350 and ATIshikawa_1G15610 and ATIshikawa_1G42930 and ATIshikawa_1G60460 and ATIshikawa_1G71010 and ATIshikawa_2G14360 and ATIshikawa_2G29790 and ATIshikawa_3G30240 and ATIshikawa_3G46160 and ATIshikawa_4G28850 and AtCg00070 and AtCg00080 and AtCg00220 and AtCg00300 and AtCg00550 and AtCg00560 and AtCg00570 and AtCg00690 and AtCg00700 | -
photosystem II | 2 H2O, water [chloroplast] + 4 H+, proton [chloroplast] + 4 Photon [chloroplast] + 2 Plastoquinone-9 [chloroplast] + 0.00586738 prot_G00210 [chloroplast] + 0.00847227 prot_G00221 [chloroplast] + 0.0043989 prot_G00256 [chloroplast] + 0.00851752 prot_G00338 [chloroplast] + 0.00354605 prot_G00504 [chloroplast] + 0.00411388 prot_G00621 [chloroplast] + 0.00334461 prot_G00713 [chloroplast] + 0.0106049 prot_G00799 [chloroplast] + 0.00721216 prot_G01132 [chloroplast] + 0.0170967 prot_G01548 [chloroplast] + 0.0118793 prot_G01577 [chloroplast] + 0.0033811 prot_G01624 [chloroplast] + 0.00330264 prot_G01630 [chloroplast] + 0.0254391 prot_G01638 [chloroplast] + 0.0112498 prot_G01666 [chloroplast] + 0.00150243 prot_P56781 [chloroplast] + 0.0025454 prot_P56782 [chloroplast] + 0.00239724 prot_P56790 [chloroplast] + 0.00163125 prot_P60129 [chloroplast] + 0.00139477 prot_P61839 [chloroplast] + 0.00161446 prot_P62095 [chloroplast] + 0.00152104 prot_P62100 [chloroplast] + 0.00138054 prot_P62109 [chloroplast] + 0.00172321 prot_P62113 [chloroplast] => O2, oxygen [chloroplast] + 4 H+, proton [thylakoidLumen] + 2 Plastoquinol-9 [chloroplast] | several | 1.10.3.9 | ATIshikawa_CG10010 and ATIshikawa_CG10200 and ATIshikawa_CG10440 and ATIshikawa_CG11170 and ATIshikawa_CG11190 and ATIshikawa_CG11460 and ATIshikawa_1G15610 and ATIshikawa_1G42930 and ATIshikawa_1G60460 and ATIshikawa_1G71010 and ATIshikawa_2G14360 and ATIshikawa_2G29790 and ATIshikawa_3G30240 and ATIshikawa_3G46160 and ATIshikawa_4G28850 and AtCg00070 and AtCg00080 and AtCg00220 and AtCg00300 and AtCg00550 and AtCg00560 and AtCg00570 and AtCg00690 and AtCg00700 | -
photosystem II | 2 H2O, water [chloroplast] + 4 H+, proton [chloroplast] + 4 Photon [chloroplast] + 2 Plastoquinone-9 [chloroplast] + 0.00586738 prot_G00210 [chloroplast] + 0.00847227 prot_G00221 [chloroplast] + 0.0043989 prot_G00256 [chloroplast] + 0.00851752 prot_G00338 [chloroplast] + 0.00354605 prot_G00504 [chloroplast] + 0.00411388 prot_G00621 [chloroplast] + 0.00334461 prot_G00713 [chloroplast] + 0.0106049 prot_G00799 [chloroplast] + 0.00721216 prot_G01132 [chloroplast] + 0.0033811 prot_G01571 [chloroplast] + 0.0118793 prot_G01577 [chloroplast] + 0.00330264 prot_G01630 [chloroplast] + 0.0254391 prot_G01638 [chloroplast] + 0.0112498 prot_G01666 [chloroplast] + 0.0170967 prot_G01700 [chloroplast] + 0.00150243 prot_P56781 [chloroplast] + 0.0025454 prot_P56782 [chloroplast] + 0.00239724 prot_P56790 [chloroplast] + 0.00163125 prot_P60129 [chloroplast] + 0.00139477 prot_P61839 [chloroplast] + 0.00161446 prot_P62095 [chloroplast] + 0.00152104 prot_P62100 [chloroplast] + 0.00138054 prot_P62109 [chloroplast] + 0.00172321 prot_P62113 [chloroplast] => O2, oxygen [chloroplast] + 4 H+, proton [thylakoidLumen] + 2 Plastoquinol-9 [chloroplast] | several | 1.10.3.9 | ATIshikawa_CG10010 and ATIshikawa_CG10200 and ATIshikawa_CG10440 and ATIshikawa_CG11170 and ATIshikawa_CG11180 and ATIshikawa_CG11470 and ATIshikawa_1G15610 and ATIshikawa_1G42930 and ATIshikawa_1G60460 and ATIshikawa_1G71010 and ATIshikawa_2G14360 and ATIshikawa_2G29790 and ATIshikawa_3G30240 and ATIshikawa_3G46160 and ATIshikawa_4G28850 and AtCg00070 and AtCg00080 and AtCg00220 and AtCg00300 and AtCg00550 and AtCg00560 and AtCg00570 and AtCg00690 and AtCg00700 | -
photosystem II | 2 H2O, water [chloroplast] + 4 H+, proton [chloroplast] + 4 Photon [chloroplast] + 2 Plastoquinone-9 [chloroplast] + 0.00586738 prot_G00210 [chloroplast] + 0.00847227 prot_G00221 [chloroplast] + 0.0043989 prot_G00256 [chloroplast] + 0.00851752 prot_G00338 [chloroplast] + 0.00354605 prot_G00504 [chloroplast] + 0.00411388 prot_G00621 [chloroplast] + 0.00334461 prot_G00713 [chloroplast] + 0.0106049 prot_G00799 [chloroplast] + 0.00721216 prot_G01132 [chloroplast] + 0.0170967 prot_G01548 [chloroplast] + 0.0254697 prot_G01602 [chloroplast] + 0.0033811 prot_G01624 [chloroplast] + 0.00330264 prot_G01630 [chloroplast] + 0.0112498 prot_G01666 [chloroplast] + 0.0118793 prot_G01703 [chloroplast] + 0.00150243 prot_P56781 [chloroplast] + 0.0025454 prot_P56782 [chloroplast] + 0.00239724 prot_P56790 [chloroplast] + 0.00163125 prot_P60129 [chloroplast] + 0.00139477 prot_P61839 [chloroplast] + 0.00161446 prot_P62095 [chloroplast] + 0.00152104 prot_P62100 [chloroplast] + 0.00138054 prot_P62109 [chloroplast] + 0.00172321 prot_P62113 [chloroplast] => O2, oxygen [chloroplast] + 4 H+, proton [thylakoidLumen] + 2 Plastoquinol-9 [chloroplast] | several | 1.10.3.9 | ATIshikawa_CG10140 and ATIshikawa_CG10200 and ATIshikawa_CG10300 and ATIshikawa_CG11170 and ATIshikawa_CG11190 and ATIshikawa_CG11460 and ATIshikawa_1G15610 and ATIshikawa_1G42930 and ATIshikawa_1G60460 and ATIshikawa_1G71010 and ATIshikawa_2G14360 and ATIshikawa_2G29790 and ATIshikawa_3G30240 and ATIshikawa_3G46160 and ATIshikawa_4G28850 and AtCg00070 and AtCg00080 and AtCg00220 and AtCg00300 and AtCg00550 and AtCg00560 and AtCg00570 and AtCg00690 and AtCg00700 | -
photosystem II | 2 H2O, water [chloroplast] + 4 H+, proton [chloroplast] + 4 Photon [chloroplast] + 2 Plastoquinone-9 [chloroplast] + 0.00586738 prot_G00210 [chloroplast] + 0.00847227 prot_G00221 [chloroplast] + 0.0043989 prot_G00256 [chloroplast] + 0.00851752 prot_G00338 [chloroplast] + 0.00354605 prot_G00504 [chloroplast] + 0.00411388 prot_G00621 [chloroplast] + 0.00334461 prot_G00713 [chloroplast] + 0.0106049 prot_G00799 [chloroplast] + 0.00721216 prot_G01132 [chloroplast] + 0.0033811 prot_G01571 [chloroplast] + 0.0254697 prot_G01602 [chloroplast] + 0.00330264 prot_G01630 [chloroplast] + 0.0112498 prot_G01666 [chloroplast] + 0.0170967 prot_G01700 [chloroplast] + 0.0118793 prot_G01703 [chloroplast] + 0.00150243 prot_P56781 [chloroplast] + 0.0025454 prot_P56782 [chloroplast] + 0.00239724 prot_P56790 [chloroplast] + 0.00163125 prot_P60129 [chloroplast] + 0.00139477 prot_P61839 [chloroplast] + 0.00161446 prot_P62095 [chloroplast] + 0.00152104 prot_P62100 [chloroplast] + 0.00138054 prot_P62109 [chloroplast] + 0.00172321 prot_P62113 [chloroplast] => O2, oxygen [chloroplast] + 4 H+, proton [thylakoidLumen] + 2 Plastoquinol-9 [chloroplast] | several | 1.10.3.9 | ATIshikawa_CG10140 and ATIshikawa_CG10200 and ATIshikawa_CG10300 and ATIshikawa_CG11170 and ATIshikawa_CG11180 and ATIshikawa_CG11470 and ATIshikawa_1G15610 and ATIshikawa_1G42930 and ATIshikawa_1G60460 and ATIshikawa_1G71010 and ATIshikawa_2G14360 and ATIshikawa_2G29790 and ATIshikawa_3G30240 and ATIshikawa_3G46160 and ATIshikawa_4G28850 and AtCg00070 and AtCg00080 and AtCg00220 and AtCg00300 and AtCg00550 and AtCg00560 and AtCg00570 and AtCg00690 and AtCg00700 | -
photosystem II | 2 H2O, water [chloroplast] + 4 H+, proton [chloroplast] + 4 Photon [chloroplast] + 2 Plastoquinone-9 [chloroplast] + 0.00586738 prot_G00210 [chloroplast] + 0.00847227 prot_G00221 [chloroplast] + 0.0043989 prot_G00256 [chloroplast] + 0.00851752 prot_G00338 [chloroplast] + 0.00354605 prot_G00504 [chloroplast] + 0.00411388 prot_G00621 [chloroplast] + 0.00334461 prot_G00713 [chloroplast] + 0.0106049 prot_G00799 [chloroplast] + 0.00721216 prot_G01132 [chloroplast] + 0.0118793 prot_G01573 [chloroplast] + 0.0254697 prot_G01602 [chloroplast] + 0.0033811 prot_G01624 [chloroplast] + 0.00330264 prot_G01630 [chloroplast] + 0.0170967 prot_G01661 [chloroplast] + 0.0112498 prot_G01666 [chloroplast] + 0.00150243 prot_P56781 [chloroplast] + 0.0025454 prot_P56782 [chloroplast] + 0.00239724 prot_P56790 [chloroplast] + 0.00163125 prot_P60129 [chloroplast] + 0.00139477 prot_P61839 [chloroplast] + 0.00161446 prot_P62095 [chloroplast] + 0.00152104 prot_P62100 [chloroplast] + 0.00138054 prot_P62109 [chloroplast] + 0.00172321 prot_P62113 [chloroplast] => O2, oxygen [chloroplast] + 4 H+, proton [thylakoidLumen] + 2 Plastoquinol-9 [chloroplast] | several | 1.10.3.9 | ATIshikawa_CG10200 and ATIshikawa_CG10250 and ATIshikawa_CG10300 and ATIshikawa_CG11170 and ATIshikawa_CG11190 and ATIshikawa_CG11340 and ATIshikawa_1G15610 and ATIshikawa_1G42930 and ATIshikawa_1G60460 and ATIshikawa_1G71010 and ATIshikawa_2G14360 and ATIshikawa_2G29790 and ATIshikawa_3G30240 and ATIshikawa_3G46160 and ATIshikawa_4G28850 and AtCg00070 and AtCg00080 and AtCg00220 and AtCg00300 and AtCg00550 and AtCg00560 and AtCg00570 and AtCg00690 and AtCg00700 | -
photosystem II | 2 H2O, water [chloroplast] + 4 H+, proton [chloroplast] + 4 Photon [chloroplast] + 2 Plastoquinone-9 [chloroplast] + 0.00586738 prot_G00210 [chloroplast] + 0.00847227 prot_G00221 [chloroplast] + 0.0043989 prot_G00256 [chloroplast] + 0.00851752 prot_G00338 [chloroplast] + 0.00354605 prot_G00504 [chloroplast] + 0.00411388 prot_G00621 [chloroplast] + 0.00334461 prot_G00713 [chloroplast] + 0.0106049 prot_G00799 [chloroplast] + 0.00721216 prot_G01132 [chloroplast] + 0.0118793 prot_G01573 [chloroplast] + 0.0254697 prot_G01602 [chloroplast] + 0.00330264 prot_G01630 [chloroplast] + 0.0112498 prot_G01666 [chloroplast] + 0.0170967 prot_G01700 [chloroplast] + 0.0033811 prot_G01706 [chloroplast] + 0.00150243 prot_P56781 [chloroplast] + 0.0025454 prot_P56782 [chloroplast] + 0.00239724 prot_P56790 [chloroplast] + 0.00163125 prot_P60129 [chloroplast] + 0.00139477 prot_P61839 [chloroplast] + 0.00161446 prot_P62095 [chloroplast] + 0.00152104 prot_P62100 [chloroplast] + 0.00138054 prot_P62109 [chloroplast] + 0.00172321 prot_P62113 [chloroplast] => O2, oxygen [chloroplast] + 4 H+, proton [thylakoidLumen] + 2 Plastoquinol-9 [chloroplast] | several | 1.10.3.9 | ATIshikawa_CG10200 and ATIshikawa_CG10250 and ATIshikawa_CG10300 and ATIshikawa_CG11170 and ATIshikawa_CG11180 and ATIshikawa_CG11350 and ATIshikawa_1G15610 and ATIshikawa_1G42930 and ATIshikawa_1G60460 and ATIshikawa_1G71010 and ATIshikawa_2G14360 and ATIshikawa_2G29790 and ATIshikawa_3G30240 and ATIshikawa_3G46160 and ATIshikawa_4G28850 and AtCg00070 and AtCg00080 and AtCg00220 and AtCg00300 and AtCg00550 and AtCg00560 and AtCg00570 and AtCg00690 and AtCg00700 | -
photosystem II | 2 H2O, water [chloroplast] + 4 H+, proton [chloroplast] + 4 Photon [chloroplast] + 2 Plastoquinone-9 [chloroplast] + 0.00586738 prot_G00210 [chloroplast] + 0.00847227 prot_G00221 [chloroplast] + 0.0043989 prot_G00256 [chloroplast] + 0.00851752 prot_G00338 [chloroplast] + 0.00354605 prot_G00504 [chloroplast] + 0.00411388 prot_G00621 [chloroplast] + 0.00334461 prot_G00713 [chloroplast] + 0.0106049 prot_G00799 [chloroplast] + 0.00721216 prot_G01132 [chloroplast] + 0.0118793 prot_G01573 [chloroplast] + 0.0033811 prot_G01624 [chloroplast] + 0.00330264 prot_G01630 [chloroplast] + 0.0254391 prot_G01638 [chloroplast] + 0.0112498 prot_G01666 [chloroplast] + 0.0170967 prot_G01700 [chloroplast] + 0.00150243 prot_P56781 [chloroplast] + 0.0025454 prot_P56782 [chloroplast] + 0.00239724 prot_P56790 [chloroplast] + 0.00163125 prot_P60129 [chloroplast] + 0.00139477 prot_P61839 [chloroplast] + 0.00161446 prot_P62095 [chloroplast] + 0.00152104 prot_P62100 [chloroplast] + 0.00138054 prot_P62109 [chloroplast] + 0.00172321 prot_P62113 [chloroplast] => O2, oxygen [chloroplast] + 4 H+, proton [thylakoidLumen] + 2 Plastoquinol-9 [chloroplast] | several | 1.10.3.9 | ATIshikawa_CG10200 and ATIshikawa_CG10250 and ATIshikawa_CG10440 and ATIshikawa_CG11170 and ATIshikawa_CG11180 and ATIshikawa_CG11190 and ATIshikawa_1G15610 and ATIshikawa_1G42930 and ATIshikawa_1G60460 and ATIshikawa_1G71010 and ATIshikawa_2G14360 and ATIshikawa_2G29790 and ATIshikawa_3G30240 and ATIshikawa_3G46160 and ATIshikawa_4G28850 and AtCg00070 and AtCg00080 and AtCg00220 and AtCg00300 and AtCg00550 and AtCg00560 and AtCg00570 and AtCg00690 and AtCg00700 | -
photosystem II | 2 H2O, water [chloroplast] + 4 H+, proton [chloroplast] + 4 Photon [chloroplast] + 2 Plastoquinone-9 [chloroplast] + 0.00586738 prot_G00210 [chloroplast] + 0.00847227 prot_G00221 [chloroplast] + 0.0043989 prot_G00256 [chloroplast] + 0.00851752 prot_G00338 [chloroplast] + 0.00354605 prot_G00504 [chloroplast] + 0.00411388 prot_G00621 [chloroplast] + 0.00334461 prot_G00713 [chloroplast] + 0.00721216 prot_G01132 [chloroplast] + 0.0106338 prot_G01526 [chloroplast] + 0.0170967 prot_G01548 [chloroplast] + 0.0263364 prot_G01553 [chloroplast] + 0.0118793 prot_G01577 [chloroplast] + 0.0033811 prot_G01624 [chloroplast] + 0.00330264 prot_G01630 [chloroplast] + 0.0112498 prot_G01666 [chloroplast] + 0.00150243 prot_P56781 [chloroplast] + 0.0025454 prot_P56782 [chloroplast] + 0.00239724 prot_P56790 [chloroplast] + 0.00163125 prot_P60129 [chloroplast] + 0.00139477 prot_P61839 [chloroplast] + 0.00161446 prot_P62095 [chloroplast] + 0.00152104 prot_P62100 [chloroplast] + 0.00138054 prot_P62109 [chloroplast] + 0.00172321 prot_P62113 [chloroplast] => O2, oxygen [chloroplast] + 4 H+, proton [thylakoidLumen] + 2 Plastoquinol-9 [chloroplast] | several | 1.10.3.9 | ATIshikawa_CG10010 and ATIshikawa_CG10200 and ATIshikawa_CG10790 and ATIshikawa_CG11170 and ATIshikawa_CG11190 and ATIshikawa_CG11460 and ATIshikawa_1G15610 and ATIshikawa_1G42930 and ATIshikawa_1G60460 and ATIshikawa_1G71010 and ATIshikawa_2G14360 and ATIshikawa_2G29790 and ATIshikawa_3G30240 and ATIshikawa_4G28850 and ATIshikawa_5G64990 and AtCg00070 and AtCg00080 and AtCg00220 and AtCg00300 and AtCg00550 and AtCg00560 and AtCg00570 and AtCg00690 and AtCg00700 | -
photosystem II | 2 H2O, water [chloroplast] + 4 H+, proton [chloroplast] + 4 Photon [chloroplast] + 2 Plastoquinone-9 [chloroplast] + 0.00586738 prot_G00210 [chloroplast] + 0.00847227 prot_G00221 [chloroplast] + 0.0043989 prot_G00256 [chloroplast] + 0.00851752 prot_G00338 [chloroplast] + 0.00354605 prot_G00504 [chloroplast] + 0.00411388 prot_G00621 [chloroplast] + 0.00334461 prot_G00713 [chloroplast] + 0.0106049 prot_G00799 [chloroplast] + 0.00721216 prot_G01132 [chloroplast] + 0.0118793 prot_G01577 [chloroplast] + 0.0033811 prot_G01624 [chloroplast] + 0.00330264 prot_G01630 [chloroplast] + 0.0170967 prot_G01661 [chloroplast] + 0.0112498 prot_G01666 [chloroplast] + 0.0254697 prot_G01707 [chloroplast] + 0.00150243 prot_P56781 [chloroplast] + 0.0025454 prot_P56782 [chloroplast] + 0.00239724 prot_P56790 [chloroplast] + 0.00163125 prot_P60129 [chloroplast] + 0.00139477 prot_P61839 [chloroplast] + 0.00161446 prot_P62095 [chloroplast] + 0.00152104 prot_P62100 [chloroplast] + 0.00138054 prot_P62109 [chloroplast] + 0.00172321 prot_P62113 [chloroplast] => O2, oxygen [chloroplast] + 4 H+, proton [thylakoidLumen] + 2 Plastoquinol-9 [chloroplast] | several | 1.10.3.9 | ATIshikawa_CG10010 and ATIshikawa_CG10200 and ATIshikawa_CG10510 and ATIshikawa_CG11170 and ATIshikawa_CG11190 and ATIshikawa_CG11340 and ATIshikawa_1G15610 and ATIshikawa_1G42930 and ATIshikawa_1G60460 and ATIshikawa_1G71010 and ATIshikawa_2G14360 and ATIshikawa_2G29790 and ATIshikawa_3G30240 and ATIshikawa_3G46160 and ATIshikawa_4G28850 and AtCg00070 and AtCg00080 and AtCg00220 and AtCg00300 and AtCg00550 and AtCg00560 and AtCg00570 and AtCg00690 and AtCg00700 | -
photosystem II | 2 H2O, water [chloroplast] + 4 H+, proton [chloroplast] + 4 Photon [chloroplast] + 2 Plastoquinone-9 [chloroplast] + 0.00586738 prot_G00210 [chloroplast] + 0.00847227 prot_G00221 [chloroplast] + 0.0043989 prot_G00256 [chloroplast] + 0.00851752 prot_G00338 [chloroplast] + 0.00354605 prot_G00504 [chloroplast] + 0.00411388 prot_G00621 [chloroplast] + 0.00334461 prot_G00713 [chloroplast] + 0.0106049 prot_G00799 [chloroplast] + 0.00721216 prot_G01132 [chloroplast] + 0.0118793 prot_G01577 [chloroplast] + 0.00330264 prot_G01630 [chloroplast] + 0.0112498 prot_G01666 [chloroplast] + 0.0170967 prot_G01700 [chloroplast] + 0.0033811 prot_G01706 [chloroplast] + 0.0254697 prot_G01707 [chloroplast] + 0.00150243 prot_P56781 [chloroplast] + 0.0025454 prot_P56782 [chloroplast] + 0.00239724 prot_P56790 [chloroplast] + 0.00163125 prot_P60129 [chloroplast] + 0.00139477 prot_P61839 [chloroplast] + 0.00161446 prot_P62095 [chloroplast] + 0.00152104 prot_P62100 [chloroplast] + 0.00138054 prot_P62109 [chloroplast] + 0.00172321 prot_P62113 [chloroplast] => O2, oxygen [chloroplast] + 4 H+, proton [thylakoidLumen] + 2 Plastoquinol-9 [chloroplast] | several | 1.10.3.9 | ATIshikawa_CG10010 and ATIshikawa_CG10200 and ATIshikawa_CG10510 and ATIshikawa_CG11170 and ATIshikawa_CG11180 and ATIshikawa_CG11350 and ATIshikawa_1G15610 and ATIshikawa_1G42930 and ATIshikawa_1G60460 and ATIshikawa_1G71010 and ATIshikawa_2G14360 and ATIshikawa_2G29790 and ATIshikawa_3G30240 and ATIshikawa_3G46160 and ATIshikawa_4G28850 and AtCg00070 and AtCg00080 and AtCg00220 and AtCg00300 and AtCg00550 and AtCg00560 and AtCg00570 and AtCg00690 and AtCg00700 | -
photosystem II | 2 H2O, water [chloroplast] + 4 H+, proton [chloroplast] + 4 Photon [chloroplast] + 2 Plastoquinone-9 [chloroplast] + 0.00586738 prot_G00210 [chloroplast] + 0.00847227 prot_G00221 [chloroplast] + 0.0043989 prot_G00256 [chloroplast] + 0.00851752 prot_G00338 [chloroplast] + 0.00354605 prot_G00504 [chloroplast] + 0.00411388 prot_G00621 [chloroplast] + 0.00334461 prot_G00713 [chloroplast] + 0.0106049 prot_G00799 [chloroplast] + 0.00721216 prot_G01132 [chloroplast] + 0.0109669 prot_G01615 [chloroplast] + 0.00330264 prot_G01630 [chloroplast] + 0.0170967 prot_G01661 [chloroplast] + 0.0112498 prot_G01666 [chloroplast] + 0.0118793 prot_G01703 [chloroplast] + 0.0033811 prot_G01706 [chloroplast] + 0.00150243 prot_P56781 [chloroplast] + 0.0025454 prot_P56782 [chloroplast] + 0.00239724 prot_P56790 [chloroplast] + 0.00163125 prot_P60129 [chloroplast] + 0.00139477 prot_P61839 [chloroplast] + 0.00161446 prot_P62095 [chloroplast] + 0.00152104 prot_P62100 [chloroplast] + 0.00138054 prot_P62109 [chloroplast] + 0.00172321 prot_P62113 [chloroplast] => O2, oxygen [chloroplast] + 4 H+, proton [thylakoidLumen] + 2 Plastoquinol-9 [chloroplast] | several | 1.10.3.9 | ATIshikawa_CG10140 and ATIshikawa_CG10200 and ATIshikawa_CG10210 and ATIshikawa_CG11170 and ATIshikawa_CG11340 and ATIshikawa_CG11350 and ATIshikawa_1G15610 and ATIshikawa_1G42930 and ATIshikawa_1G60460 and ATIshikawa_1G71010 and ATIshikawa_2G14360 and ATIshikawa_2G29790 and ATIshikawa_3G30240 and ATIshikawa_3G46160 and ATIshikawa_4G28850 and AtCg00070 and AtCg00080 and AtCg00220 and AtCg00300 and AtCg00550 and AtCg00560 and AtCg00570 and AtCg00690 and AtCg00700 | -
photosystem II | 2 H2O, water [chloroplast] + 4 H+, proton [chloroplast] + 4 Photon [chloroplast] + 2 Plastoquinone-9 [chloroplast] + 0.00586738 prot_G00210 [chloroplast] + 0.00847227 prot_G00221 [chloroplast] + 0.0043989 prot_G00256 [chloroplast] + 0.00851752 prot_G00338 [chloroplast] + 0.00354605 prot_G00504 [chloroplast] + 0.00411388 prot_G00621 [chloroplast] + 0.00334461 prot_G00713 [chloroplast] + 0.0106049 prot_G00799 [chloroplast] + 0.00721216 prot_G01132 [chloroplast] + 0.0170967 prot_G01548 [chloroplast] + 0.0118793 prot_G01577 [chloroplast] + 0.0109669 prot_G01615 [chloroplast] + 0.00330264 prot_G01630 [chloroplast] + 0.0112498 prot_G01666 [chloroplast] + 0.0033811 prot_G01706 [chloroplast] + 0.00150243 prot_P56781 [chloroplast] + 0.0025454 prot_P56782 [chloroplast] + 0.00239724 prot_P56790 [chloroplast] + 0.00163125 prot_P60129 [chloroplast] + 0.00139477 prot_P61839 [chloroplast] + 0.00161446 prot_P62095 [chloroplast] + 0.00152104 prot_P62100 [chloroplast] + 0.00138054 prot_P62109 [chloroplast] + 0.00172321 prot_P62113 [chloroplast] => O2, oxygen [chloroplast] + 4 H+, proton [thylakoidLumen] + 2 Plastoquinol-9 [chloroplast] | several | 1.10.3.9 | ATIshikawa_CG10010 and ATIshikawa_CG10200 and ATIshikawa_CG10210 and ATIshikawa_CG11170 and ATIshikawa_CG11350 and ATIshikawa_CG11460 and ATIshikawa_1G15610 and ATIshikawa_1G42930 and ATIshikawa_1G60460 and ATIshikawa_1G71010 and ATIshikawa_2G14360 and ATIshikawa_2G29790 and ATIshikawa_3G30240 and ATIshikawa_3G46160 and ATIshikawa_4G28850 and AtCg00070 and AtCg00080 and AtCg00220 and AtCg00300 and AtCg00550 and AtCg00560 and AtCg00570 and AtCg00690 and AtCg00700 | -
photosystem II | 2 H2O, water [chloroplast] + 4 H+, proton [chloroplast] + 4 Photon [chloroplast] + 2 Plastoquinone-9 [chloroplast] + 0.00586738 prot_G00210 [chloroplast] + 0.00847227 prot_G00221 [chloroplast] + 0.0043989 prot_G00256 [chloroplast] + 0.00851752 prot_G00338 [chloroplast] + 0.00354605 prot_G00504 [chloroplast] + 0.00411388 prot_G00621 [chloroplast] + 0.00334461 prot_G00713 [chloroplast] + 0.0106049 prot_G00799 [chloroplast] + 0.00721216 prot_G01132 [chloroplast] + 0.0033811 prot_G01571 [chloroplast] + 0.0118793 prot_G01577 [chloroplast] + 0.0109669 prot_G01615 [chloroplast] + 0.00330264 prot_G01630 [chloroplast] + 0.0170967 prot_G01661 [chloroplast] + 0.0112498 prot_G01666 [chloroplast] + 0.00150243 prot_P56781 [chloroplast] + 0.0025454 prot_P56782 [chloroplast] + 0.00239724 prot_P56790 [chloroplast] + 0.00163125 prot_P60129 [chloroplast] + 0.00139477 prot_P61839 [chloroplast] + 0.00161446 prot_P62095 [chloroplast] + 0.00152104 prot_P62100 [chloroplast] + 0.00138054 prot_P62109 [chloroplast] + 0.00172321 prot_P62113 [chloroplast] => O2, oxygen [chloroplast] + 4 H+, proton [thylakoidLumen] + 2 Plastoquinol-9 [chloroplast] | several | 1.10.3.9 | ATIshikawa_CG10010 and ATIshikawa_CG10200 and ATIshikawa_CG10210 and ATIshikawa_CG11170 and ATIshikawa_CG11340 and ATIshikawa_CG11470 and ATIshikawa_1G15610 and ATIshikawa_1G42930 and ATIshikawa_1G60460 and ATIshikawa_1G71010 and ATIshikawa_2G14360 and ATIshikawa_2G29790 and ATIshikawa_3G30240 and ATIshikawa_3G46160 and ATIshikawa_4G28850 and AtCg00070 and AtCg00080 and AtCg00220 and AtCg00300 and AtCg00550 and AtCg00560 and AtCg00570 and AtCg00690 and AtCg00700 | -
photosystem II | 2 H2O, water [chloroplast] + 4 H+, proton [chloroplast] + 4 Photon [chloroplast] + 2 Plastoquinone-9 [chloroplast] + 0.00586738 prot_G00210 [chloroplast] + 0.00847227 prot_G00221 [chloroplast] + 0.0043989 prot_G00256 [chloroplast] + 0.00851752 prot_G00338 [chloroplast] + 0.00354605 prot_G00504 [chloroplast] + 0.00411388 prot_G00621 [chloroplast] + 0.00334461 prot_G00713 [chloroplast] + 0.0106049 prot_G00799 [chloroplast] + 0.00721216 prot_G01132 [chloroplast] + 0.0033811 prot_G01624 [chloroplast] + 0.00330264 prot_G01630 [chloroplast] + 0.0112498 prot_G01666 [chloroplast] + 0.0170967 prot_G01700 [chloroplast] + 0.0118793 prot_G01703 [chloroplast] + 0.0254697 prot_G01707 [chloroplast] + 0.00150243 prot_P56781 [chloroplast] + 0.0025454 prot_P56782 [chloroplast] + 0.00239724 prot_P56790 [chloroplast] + 0.00163125 prot_P60129 [chloroplast] + 0.00139477 prot_P61839 [chloroplast] + 0.00161446 prot_P62095 [chloroplast] + 0.00152104 prot_P62100 [chloroplast] + 0.00138054 prot_P62109 [chloroplast] + 0.00172321 prot_P62113 [chloroplast] => O2, oxygen [chloroplast] + 4 H+, proton [thylakoidLumen] + 2 Plastoquinol-9 [chloroplast] | several | 1.10.3.9 | ATIshikawa_CG10140 and ATIshikawa_CG10200 and ATIshikawa_CG10510 and ATIshikawa_CG11170 and ATIshikawa_CG11180 and ATIshikawa_CG11190 and ATIshikawa_1G15610 and ATIshikawa_1G42930 and ATIshikawa_1G60460 and ATIshikawa_1G71010 and ATIshikawa_2G14360 and ATIshikawa_2G29790 and ATIshikawa_3G30240 and ATIshikawa_3G46160 and ATIshikawa_4G28850 and AtCg00070 and AtCg00080 and AtCg00220 and AtCg00300 and AtCg00550 and AtCg00560 and AtCg00570 and AtCg00690 and AtCg00700 | -
photosystem II | 2 H2O, water [chloroplast] + 4 H+, proton [chloroplast] + 4 Photon [chloroplast] + 2 Plastoquinone-9 [chloroplast] + 0.00586738 prot_G00210 [chloroplast] + 0.00847227 prot_G00221 [chloroplast] + 0.0043989 prot_G00256 [chloroplast] + 0.00851752 prot_G00338 [chloroplast] + 0.00354605 prot_G00504 [chloroplast] + 0.00411388 prot_G00621 [chloroplast] + 0.00334461 prot_G00713 [chloroplast] + 0.0106049 prot_G00799 [chloroplast] + 0.00721216 prot_G01132 [chloroplast] + 0.0118793 prot_G01577 [chloroplast] + 0.0033811 prot_G01624 [chloroplast] + 0.00330264 prot_G01630 [chloroplast] + 0.0254697 prot_G01643 [chloroplast] + 0.0112498 prot_G01666 [chloroplast] + 0.0170967 prot_G01700 [chloroplast] + 0.00150243 prot_P56781 [chloroplast] + 0.0025454 prot_P56782 [chloroplast] + 0.00239724 prot_P56790 [chloroplast] + 0.00163125 prot_P60129 [chloroplast] + 0.00139477 prot_P61839 [chloroplast] + 0.00161446 prot_P62095 [chloroplast] + 0.00152104 prot_P62100 [chloroplast] + 0.00138054 prot_P62109 [chloroplast] + 0.00172321 prot_P62113 [chloroplast] => O2, oxygen [chloroplast] + 4 H+, proton [thylakoidLumen] + 2 Plastoquinol-9 [chloroplast] | several | 1.10.3.9 | ATIshikawa_CG10010 and ATIshikawa_CG10200 and ATIshikawa_CG10640 and ATIshikawa_CG11170 and ATIshikawa_CG11180 and ATIshikawa_CG11190 and ATIshikawa_1G15610 and ATIshikawa_1G42930 and ATIshikawa_1G60460 and ATIshikawa_1G71010 and ATIshikawa_2G14360 and ATIshikawa_2G29790 and ATIshikawa_3G30240 and ATIshikawa_3G46160 and ATIshikawa_4G28850 and AtCg00070 and AtCg00080 and AtCg00220 and AtCg00300 and AtCg00550 and AtCg00560 and AtCg00570 and AtCg00690 and AtCg00700 | -
photosystem II | 2 H2O, water [chloroplast] + 4 H+, proton [chloroplast] + 4 Photon [chloroplast] + 2 Plastoquinone-9 [chloroplast] + 0.00586738 prot_G00210 [chloroplast] + 0.00847227 prot_G00221 [chloroplast] + 0.0043989 prot_G00256 [chloroplast] + 0.00851752 prot_G00338 [chloroplast] + 0.00354605 prot_G00504 [chloroplast] + 0.00411388 prot_G00621 [chloroplast] + 0.00334461 prot_G00713 [chloroplast] + 0.0106049 prot_G00799 [chloroplast] + 0.00721216 prot_G01132 [chloroplast] + 0.0170967 prot_G01548 [chloroplast] + 0.0109669 prot_G01615 [chloroplast] + 0.0033811 prot_G01624 [chloroplast] + 0.00330264 prot_G01630 [chloroplast] + 0.0112498 prot_G01666 [chloroplast] + 0.0118793 prot_G01703 [chloroplast] + 0.00150243 prot_P56781 [chloroplast] + 0.0025454 prot_P56782 [chloroplast] + 0.00239724 prot_P56790 [chloroplast] + 0.00163125 prot_P60129 [chloroplast] + 0.00139477 prot_P61839 [chloroplast] + 0.00161446 prot_P62095 [chloroplast] + 0.00152104 prot_P62100 [chloroplast] + 0.00138054 prot_P62109 [chloroplast] + 0.00172321 prot_P62113 [chloroplast] => O2, oxygen [chloroplast] + 4 H+, proton [thylakoidLumen] + 2 Plastoquinol-9 [chloroplast] | several | 1.10.3.9 | ATIshikawa_CG10140 and ATIshikawa_CG10200 and ATIshikawa_CG10210 and ATIshikawa_CG11170 and ATIshikawa_CG11190 and ATIshikawa_CG11460 and ATIshikawa_1G15610 and ATIshikawa_1G42930 and ATIshikawa_1G60460 and ATIshikawa_1G71010 and ATIshikawa_2G14360 and ATIshikawa_2G29790 and ATIshikawa_3G30240 and ATIshikawa_3G46160 and ATIshikawa_4G28850 and AtCg00070 and AtCg00080 and AtCg00220 and AtCg00300 and AtCg00550 and AtCg00560 and AtCg00570 and AtCg00690 and AtCg00700 | -
photosystem II | 2 H2O, water [chloroplast] + 4 H+, proton [chloroplast] + 4 Photon [chloroplast] + 2 Plastoquinone-9 [chloroplast] + 0.00586738 prot_G00210 [chloroplast] + 0.00847227 prot_G00221 [chloroplast] + 0.0043989 prot_G00256 [chloroplast] + 0.00851752 prot_G00338 [chloroplast] + 0.00354605 prot_G00504 [chloroplast] + 0.00411388 prot_G00621 [chloroplast] + 0.00334461 prot_G00713 [chloroplast] + 0.0106049 prot_G00799 [chloroplast] + 0.00721216 prot_G01132 [chloroplast] + 0.0033811 prot_G01571 [chloroplast] + 0.0109669 prot_G01615 [chloroplast] + 0.00330264 prot_G01630 [chloroplast] + 0.0112498 prot_G01666 [chloroplast] + 0.0170967 prot_G01700 [chloroplast] + 0.0118793 prot_G01703 [chloroplast] + 0.00150243 prot_P56781 [chloroplast] + 0.0025454 prot_P56782 [chloroplast] + 0.00239724 prot_P56790 [chloroplast] + 0.00163125 prot_P60129 [chloroplast] + 0.00139477 prot_P61839 [chloroplast] + 0.00161446 prot_P62095 [chloroplast] + 0.00152104 prot_P62100 [chloroplast] + 0.00138054 prot_P62109 [chloroplast] + 0.00172321 prot_P62113 [chloroplast] => O2, oxygen [chloroplast] + 4 H+, proton [thylakoidLumen] + 2 Plastoquinol-9 [chloroplast] | several | 1.10.3.9 | ATIshikawa_CG10140 and ATIshikawa_CG10200 and ATIshikawa_CG10210 and ATIshikawa_CG11170 and ATIshikawa_CG11180 and ATIshikawa_CG11470 and ATIshikawa_1G15610 and ATIshikawa_1G42930 and ATIshikawa_1G60460 and ATIshikawa_1G71010 and ATIshikawa_2G14360 and ATIshikawa_2G29790 and ATIshikawa_3G30240 and ATIshikawa_3G46160 and ATIshikawa_4G28850 and AtCg00070 and AtCg00080 and AtCg00220 and AtCg00300 and AtCg00550 and AtCg00560 and AtCg00570 and AtCg00690 and AtCg00700 | -
photosystem II | 2 H2O, water [chloroplast] + 4 H+, proton [chloroplast] + 4 Photon [chloroplast] + 2 Plastoquinone-9 [chloroplast] + 0.00586738 prot_G00210 [chloroplast] + 0.00847227 prot_G00221 [chloroplast] + 0.0043989 prot_G00256 [chloroplast] + 0.00851752 prot_G00338 [chloroplast] + 0.00354605 prot_G00504 [chloroplast] + 0.00411388 prot_G00621 [chloroplast] + 0.00334461 prot_G00713 [chloroplast] + 0.0106049 prot_G00799 [chloroplast] + 0.00721216 prot_G01132 [chloroplast] + 0.0118793 prot_G01577 [chloroplast] + 0.0254697 prot_G01602 [chloroplast] + 0.00330264 prot_G01630 [chloroplast] + 0.0170967 prot_G01661 [chloroplast] + 0.0112498 prot_G01666 [chloroplast] + 0.0033811 prot_G01706 [chloroplast] + 0.00150243 prot_P56781 [chloroplast] + 0.0025454 prot_P56782 [chloroplast] + 0.00239724 prot_P56790 [chloroplast] + 0.00163125 prot_P60129 [chloroplast] + 0.00139477 prot_P61839 [chloroplast] + 0.00161446 prot_P62095 [chloroplast] + 0.00152104 prot_P62100 [chloroplast] + 0.00138054 prot_P62109 [chloroplast] + 0.00172321 prot_P62113 [chloroplast] => O2, oxygen [chloroplast] + 4 H+, proton [thylakoidLumen] + 2 Plastoquinol-9 [chloroplast] | several | 1.10.3.9 | ATIshikawa_CG10010 and ATIshikawa_CG10200 and ATIshikawa_CG10300 and ATIshikawa_CG11170 and ATIshikawa_CG11340 and ATIshikawa_CG11350 and ATIshikawa_1G15610 and ATIshikawa_1G42930 and ATIshikawa_1G60460 and ATIshikawa_1G71010 and ATIshikawa_2G14360 and ATIshikawa_2G29790 and ATIshikawa_3G30240 and ATIshikawa_3G46160 and ATIshikawa_4G28850 and AtCg00070 and AtCg00080 and AtCg00220 and AtCg00300 and AtCg00550 and AtCg00560 and AtCg00570 and AtCg00690 and AtCg00700 | -
photosystem II | 2 H2O, water [chloroplast] + 4 H+, proton [chloroplast] + 4 Photon [chloroplast] + 2 Plastoquinone-9 [chloroplast] + 0.00586738 prot_G00210 [chloroplast] + 0.00847227 prot_G00221 [chloroplast] + 0.0043989 prot_G00256 [chloroplast] + 0.00851752 prot_G00338 [chloroplast] + 0.00354605 prot_G00504 [chloroplast] + 0.00411388 prot_G00621 [chloroplast] + 0.00334461 prot_G00713 [chloroplast] + 0.00721216 prot_G01132 [chloroplast] + 0.0106338 prot_G01526 [chloroplast] + 0.0263364 prot_G01553 [chloroplast] + 0.0033811 prot_G01571 [chloroplast] + 0.0118793 prot_G01577 [chloroplast] + 0.00330264 prot_G01630 [chloroplast] + 0.0112498 prot_G01666 [chloroplast] + 0.0170967 prot_G01700 [chloroplast] + 0.00150243 prot_P56781 [chloroplast] + 0.0025454 prot_P56782 [chloroplast] + 0.00239724 prot_P56790 [chloroplast] + 0.00163125 prot_P60129 [chloroplast] + 0.00139477 prot_P61839 [chloroplast] + 0.00161446 prot_P62095 [chloroplast] + 0.00152104 prot_P62100 [chloroplast] + 0.00138054 prot_P62109 [chloroplast] + 0.00172321 prot_P62113 [chloroplast] => O2, oxygen [chloroplast] + 4 H+, proton [thylakoidLumen] + 2 Plastoquinol-9 [chloroplast] | several | 1.10.3.9 | ATIshikawa_CG10010 and ATIshikawa_CG10200 and ATIshikawa_CG10790 and ATIshikawa_CG11170 and ATIshikawa_CG11180 and ATIshikawa_CG11470 and ATIshikawa_1G15610 and ATIshikawa_1G42930 and ATIshikawa_1G60460 and ATIshikawa_1G71010 and ATIshikawa_2G14360 and ATIshikawa_2G29790 and ATIshikawa_3G30240 and ATIshikawa_4G28850 and ATIshikawa_5G64990 and AtCg00070 and AtCg00080 and AtCg00220 and AtCg00300 and AtCg00550 and AtCg00560 and AtCg00570 and AtCg00690 and AtCg00700 | -

Subsystem: Lightreactions